Pathway: Biosynthesis of nucleotide sugars - Chlamydia trachomatis B/Jali20/OT
KEGG pathway ctj01250
Organism: Chlamydia trachomatis B/Jali20/OT (Prokaryotes > Bacteria > Chlamydiota > Chlamydia)
Projected from a reference pathway through KEGG orthologs, so not all of it need apply to this organism.
Class: Pathway map

UDP-GlcNAc biosynthesis, prokaryotes, Fru-6P => UDP-GlcNAc (module M00909, complete in this genome):
Step 1: D-Fructose 6-phosphate => D-Glucosamine 6-phosphate. L-Glutamine + D-Fructose 6-phosphate <=> L-Glutamate + D-Glucosamine 6-phosphate (R00768, EC 2.6.1.16). Catalysed by glutamine---fructose-6-phosphate transaminase (isomerizing): glmS (JALI_8241).
Step 2: D-Glucosamine 6-phosphate => alpha-D-Glucosamine 1-phosphate. alpha-D-Glucosamine 1-phosphate <=> D-Glucosamine 6-phosphate (R02060, EC 5.4.2.10). Catalysed by phosphoglucosamine mutase: JALI_8231.
Step 3: alpha-D-Glucosamine 1-phosphate => N-Acetyl-alpha-D-glucosamine 1-phosphate. Acetyl-CoA + alpha-D-Glucosamine 1-phosphate <=> CoA + N-Acetyl-alpha-D-glucosamine 1-phosphate (R05332, EC 2.3.1.157). Catalysed by glucosamine-1-phosphate N-acetyltransferase: glmU (JALI_6331).
Step 4: N-Acetyl-alpha-D-glucosamine 1-phosphate => UDP-N-acetyl-alpha-D-glucosamine. UTP + N-Acetyl-alpha-D-glucosamine 1-phosphate <=> Diphosphate + UDP-N-acetyl-alpha-D-glucosamine (R00416, EC 2.7.7.23). Catalysed by UDP-N-acetylglucosamine/UDP-N-acetylgalactosamine diphosphorylase: JALI_7201.

UDP-MurNAc biosynthesis, Fru-6P => UDP-MurNAc (module M00995, partly present):
Step 1: D-Fructose 6-phosphate => D-Glucosamine 6-phosphate. Reaction R00768 (glmS), as in step 1 of module M00909.
Step 2: D-Glucosamine 6-phosphate => alpha-D-Glucosamine 1-phosphate. Reaction R02060 (JALI_8231), as in step 2 of module M00909.
Step 3: alpha-D-Glucosamine 1-phosphate => N-Acetyl-alpha-D-glucosamine 1-phosphate. Reaction R05332 (glmU), as in step 3 of module M00909.
Step 4: N-Acetyl-alpha-D-glucosamine 1-phosphate => UDP-N-acetyl-alpha-D-glucosamine. Reaction R00416 (JALI_7201), as in step 4 of module M00909.
Step 5: UDP-N-acetyl-alpha-D-glucosamine => UDP-N-acetyl-3-(1-carboxyvinyl)-D-glucosamine. Phosphoenolpyruvate + UDP-N-acetyl-alpha-D-glucosamine <=> UDP-N-acetyl-3-(1-carboxyvinyl)-D-glucosamine + Orthophosphate (R00660, EC 2.5.1.7). Catalysed by UDP-N-acetylglucosamine 1-carboxyvinyltransferase: murA (JALI_4571).
Step 6: UDP-N-acetyl-3-(1-carboxyvinyl)-D-glucosamine => UDP-N-acetylmuramate. UDP-N-acetylmuramate + NAD+ <=> UDP-N-acetyl-3-(1-carboxyvinyl)-D-glucosamine + NADH + H+ (R03191, EC 1.3.1.98). Catalysed by UDP-N-acetylmuramate dehydrogenase: murB (JALI_8391). Alternatively: UDP-N-acetylmuramate + NADP+ <=> UDP-N-acetyl-3-(1-carboxyvinyl)-D-glucosamine + NADPH + H+ (R03192, EC 1.3.1.98). Catalysed by UDP-N-acetylmuramate dehydrogenase: murB.

CMP-KDO biosynthesis, ribulose-5P => CMP-KDO (module M00063, partly present):
Step 1: D-Ribulose 5-phosphate => D-Arabinose 5-phosphate. D-Arabinose 5-phosphate <=> D-Ribulose 5-phosphate (R01530, EC 5.3.1.13). Catalysed by arabinose-5-phosphate isomerase: JALI_3981.
Step 2: D-Arabinose 5-phosphate => 3-Deoxy-D-manno-octulosonate 8-phosphate. 3-Deoxy-D-manno-octulosonate 8-phosphate + Orthophosphate <=> Phosphoenolpyruvate + D-Arabinose 5-phosphate + H2O (R03254, EC 2.5.1.55). Catalysed by 2-dehydro-3-deoxyphosphooctonate aldolase (KDO 8-P synthase): kdsA (JALI_6601).
Step 3: 3-Deoxy-D-manno-octulosonate 8-phosphate => 3-Deoxy-D-manno-octulosonate. Reaction R03350. No gene is listed for this step.
Step 4: 3-Deoxy-D-manno-octulosonate => CMP-3-deoxy-D-manno-octulosonate. CTP + 3-Deoxy-D-manno-octulosonate <=> Diphosphate + CMP-3-deoxy-D-manno-octulosonate (R03351, EC 2.7.7.38). Catalysed by 3-deoxy-manno-octulosonate cytidylyltransferase (CMP-KDO synthetase): kdsB (JALI_1761).

Further reactions:
* D-Mannose 6-phosphate <=> D-Mannose 1-phosphate (R01818, EC 5.4.2.8). Catalysed by phosphomannomutase: mrsA (JALI_2901).
* N-Acetyl-alpha-D-galactosamine 1-phosphate => UDP-N-acetyl-D-galactosamine. UTP + N-Acetyl-alpha-D-galactosamine 1-phosphate <=> Diphosphate + UDP-N-acetyl-D-galactosamine (R10183, EC 2.7.7.83). Catalysed by UDP-N-acetylglucosamine/UDP-N-acetylgalactosamine diphosphorylase: JALI_7201.
* D-Glucose 1-phosphate => ADP-glucose. ATP + D-Glucose 1-phosphate <=> Diphosphate + ADP-glucose (R00948, EC 2.7.7.27). Catalysed by glucose-1-phosphate adenylyltransferase: glgC (JALI_4911).
* alpha-D-Glucose 6-phosphate <=> D-Fructose 6-phosphate (R13199, EC 5.3.1.9). Catalysed by glucose-6-phosphate isomerase: pgi (JALI_3761).

Modules complete in this genome:
* UDP-GlcNAc biosynthesis, prokaryotes, Fru-6P => UDP-GlcNAc (M00909)
